A KEGG organism pathway
Organism: Enterobacteriaceae endosymbiont of Macroplea mutica (Prokaryotes > Bacteria > Enterobacteria > unclassified Enterobacteriaceae)
Genes are placed on KEGG's reference pathway by orthology. The organism may not use every step.
Only part of this genome's gene assignments is listed here.

[Reactions]
- L-Aspartate => 4-Phospho-L-aspartate. ATP + L-Aspartate <=> ADP + 4-Phospho-L-aspartate (R00480, EC 2.7.2.4). Catalysed by bifunctional aspartokinase / homoserine dehydrogenase 1: thrA (GJT87_01940).
- Pyruvate + L-Aspartate 4-semialdehyde => (2S,4S)-4-Hydroxy-2,3,4,5-tetrahydrodipicolinate. L-Aspartate 4-semialdehyde + Pyruvate <=> (2S,4S)-4-Hydroxy-2,3,4,5-tetrahydrodipicolinate + H2O (R10147, EC 4.3.3.7). Catalysed by 4-hydroxy-tetrahydrodipicolinate synthase: dapA (GJT87_00265).
- (2S,4S)-4-Hydroxy-2,3,4,5-tetrahydrodipicolinate => 2,3,4,5-Tetrahydrodipicolinate. 2,3,4,5-Tetrahydrodipicolinate + NAD+ + H2O <=> (2S,4S)-4-Hydroxy-2,3,4,5-tetrahydrodipicolinate + NADH + H+ (R04198, EC 1.17.1.8). Catalysed by 4-hydroxy-tetrahydrodipicolinate reductase: dapB (GJT87_00295).
- (2S,4S)-4-Hydroxy-2,3,4,5-tetrahydrodipicolinate => 2,3,4,5-Tetrahydrodipicolinate. 2,3,4,5-Tetrahydrodipicolinate + NADP+ + H2O <=> (2S,4S)-4-Hydroxy-2,3,4,5-tetrahydrodipicolinate + NADPH + H+ (R04199, EC 1.17.1.8). Catalysed by 4-hydroxy-tetrahydrodipicolinate reductase: dapB.

[Other genes on the map]
- asd (GJT87_01695): aspartate-semialdehyde dehydrogenase [K00133; EC 1.2.1.11]

Name of this pathway: Monobactam biosynthesis - Enterobacteriaceae endosymbiont of Macroplea mutica
KEGG pathway eem00261
Class: Metabolism > Biosynthesis of other secondary metabolites
